AGORA2 Escherichia coli 96 0939: Pentose and glucuronate interconversions
Organism: Escherichia coli 96 0939
24 reactions and 43 genes.

1. arabinose-5-phosphate isomerase, EC 5.3.1.13
   D-ribulose 5-phosphate(2-) ⇌ D-Arabinose 5-phosphate  (cytosol)
   Genes: BE40_RS05990 or BE40_RS07755

2. altronate hydrolase, EC 4.2.1.7
   D-Altronate → 2-Dehydro-3-deoxy-D-gluconate + Water  (cytosol)
   Genes: BE40_RS06510 or WP_001199352.1

3. 2-dehydro-3-deoxygluconokinase, EC 2.7.1.178, 2.7.1.45
   2-Dehydro-3-deoxy-D-gluconate + ATP → 2-Dehydro-3-deoxy-D-gluconate 6-phosphate + ADP + proton  (cytosol)
   Genes: BE40_RS04365

4. 2-deoxy-D-gluconate 3-dehydrogenase
   2-Dehydro-3-deoxy-D-gluconate + Nicotinamide adenine dinucleotide ⇌ 2,5-Diketo-3-deoxy-D-gluconate + proton + Nicotinamide adenine dinucleotide - reduced  (cytosol)
   Genes: WP_000603526.1 or BE40_RS07760

5. L-arabinose isomerase, EC 5.3.1.4
   L-arabinose ⇌ L-Ribulose  (cytosol)
   Genes: (WP_000151715.1 or BE40_RS24025) or (BE40_RS12355 or BE40_RS12270 or BE40_RS14775 or WP_001170658.1)

6. 2-deoxy-D-gluconate 3-dehydrogenase
   2-Deoxy-D-gluconate + Nicotinamide adenine dinucleotide ⇌ 3-Dehydro-2-deoxy-D-gluconate + proton + Nicotinamide adenine dinucleotide - reduced  (cytosol)
   Genes: WP_000603526.1 or BE40_RS07760

7. D ribose aldose ketose isomerase
   D-ribose ⇌ D-ribulose  (cytosol)
   Genes: BE40_RS16440

8. L-Galactono-1,4-lactone:oxygen 3-oxidoreductase
   L-Galactono-1,4-lactone + O2 ⇌ L-ascorbate + Hydrogen peroxide + proton  (cytosol)
   Genes: WP_000853959.1

9. D-Galactono-1,4-lactone hydroxyacylhydrolase
   gamma-D-Galactonolactone + Water ⇌ D-Galactonate + proton  (cytosol)
   Genes: WP_000635546.1

10. ATP:D-galacturonate 1-phosphotransferase
   ATP + D-Galacturonate ⇌ ADP + D-Galacturonate 1-phosphate  (cytosol)
   Genes: WP_001295424.1

11. glucuronate isomerase (D-glucuronate), EC 5.3.1.12
   D-glucuronate ⇌ D-Fructuronate  (cytosol)
   Genes: BE40_RS06505 or WP_000187445.1

12. Mannonate oxidoreductase, EC 1.1.1.57
   D-Mannonate + Nicotinamide adenine dinucleotide ⇌ D-Fructuronate + proton + Nicotinamide adenine dinucleotide - reduced  (cytosol)
   Genes: (BE40_RS15265 or BE40_RS00290) or WP_000208194.1

13. glucuronate isomerase (D-galacturonate), EC 5.3.1.12
   D-Galacturonate ⇌ D-Tagaturonate  (cytosol)
   Genes: BE40_RS06505 or WP_000187445.1

14. tagaturonate reductase, EC 1.1.1.58
   D-Altronate + Nicotinamide adenine dinucleotide ⇌ proton + Nicotinamide adenine dinucleotide - reduced + D-Tagaturonate  (cytosol)
   Genes: BE40_RS15385 or WP_000854633.1

15. 3-keto-L-gulonate 6-phosphate decarboxylase, EC 4.1.1.85
   3-keto-L-gulonate-6-phosphate + proton → Carbon dioxide + L-Xylulose 5-phosphate  (cytosol)
   Genes: BE40_RS00810

16. L-ribulose-5-phosphate 3-epimerase, EC 5.1.3.22, 5.-.-.-
   L-Ribulose 5-phosphate ⇌ L-Xylulose 5-phosphate  (cytosol)
   Genes: 1005412.3.4271_38.peg or 1005412.3.5238_37.peg

17. lacaldehyde reductase (R-propane-1,2-diol forming), EC 1.1.1.77
   proton + (R)-lactaldehyde + Nicotinamide adenine dinucleotide - reduced ⇌ (R)-propane-1,2-diol + Nicotinamide adenine dinucleotide  (cytosol)
   Genes: WP_000013588.1 or BE40_RS07965

18. D-mannonate hydrolyase, EC 4.2.1.8
   D-Mannonate → 2-Dehydro-3-deoxy-D-gluconate + Water  (cytosol)
   Genes: WP_000438581.1 or BE40_RS00295

19. ATP:D-ribulose-5-phosphate 1-phosphotransferase, EC 2.7.1.19
   ATP + D-ribulose 5-phosphate(2-) ⇌ ADP + proton + D-Ribulose 1,5-bisphosphate  (cytosol)
   Genes: WP_001274677.1 or BE40_RS24385

20. L-ribulose-phosphate 4-epimerase, EC 5.1.3.4
   L-Ribulose 5-phosphate ⇌ D-xylulose 5-phosphate(2-)  (cytosol)
   Genes: WP_000888654.1 or BE40_RS24030

21. Rhamnulokinase, EC 2.7.1.5
   ATP + L-xylulose ⇌ ADP + proton + L-Xylulose 1-phosphate  (cytosol)
   Genes: BE40_RS02345 or WP_000144081.1

22. UDP-glucose 4,6-hydro-lyase (UDP-4-dehydro-6-deoxy-D-glucose-forming)
   UDPglucose ⇌ Water + UDP-4-dehydro-6-deoxy-D-glucose  (cytosol)
   Genes: BE40_RS00295 or WP_000438581.1

23. UDPglucoseNAD+ oxidoreductase, EC 1.1.1.22
   Water + 2 Nicotinamide adenine dinucleotide + UDPglucose ⇌ 3 proton + 2 Nicotinamide adenine dinucleotide - reduced + UDP-D-glucuronate  (cytosol)
   Genes: BE40_RS12370 or WP_000704871.1

24. xylose isomerase, EC 5.3.1.5
   aldehydo-D-xylose ⇌ D-xylulose  (cytosol)
   Genes: (BE40_RS04145 or WP_001149589.1) or (BE40_RS01740 or WP_000789986.1)